Aminoacyl-tRNA biosynthesis in Buchnera aphidicola subsp. Acyrthosiphon pisum (strain JF99)
Subsystem of Path2Models BMID000000142739, a genome-scale metabolic model of Buchnera aphidicola subsp. Acyrthosiphon pisum (strain JF99). It holds 22 reactions and 46 genes.
The model assigns no subsystems; reactions are grouped by the KEGG pathway of their KEGG reaction, so a group may be only a fragment of its pathway. Arrows are two-way because the pipeline did not curate directions.

1. 10-Formyltetrahydrofolate:L-methionyl-tRNA N-formyltransferase (MNXR55425_i), EC 2.1.2.9
   (6S)-5,6,7,8-tetrahydrofolate + N-formylmethionyl-tRNA(fMet) <-> 10-formyltetrahydrofolate(2-) + Met-tRNA(Met)  (intracellular)
   Genes: CWS_02575

2. L-Methionine:tRNAMet ligase (AMP-forming) (MNXR48613_i), EC 6.1.1.10
   H(+) + diphosphate(3-) + AMP + Met-tRNA(Met) <-> ATP + L-methionine zwitterion + tRNA(Met)  (intracellular)
   Genes: CWS_00550 or MetaCyc_BU109_MONOMER

3. L-glutamate:tRNA(Glu) ligase (AMP-forming) (MNXR48752_i), EC 6.1.1.17, 6.1.1.24
   ATP + L-glutamate + tRNA(Glu) <-> diphosphate(3-) + AMP + L-glutamyl-tRNA(Glu)  (intracellular)
   Genes: CWS_00330 or MetaCyc_BU070_MONOMER

4. L-Isoleucine:tRNA(Ile) ligase (AMP-forming) (MNXR48610_i), EC 6.1.1.5
   H(+) + diphosphate(3-) + AMP + L-isoleucyl-tRNA(Ile) <-> L-isoleucine zwitterion + ATP + tRNA(Ile)  (intracellular)
   Genes: CWS_00780 or MetaCyc_BU149_MONOMER

5. L-Asparagine:tRNA(Asn) ligase (AMP-forming) (MNXR48605_i), EC 6.1.1.22
   H(+) + diphosphate(3-) + AMP + Asn-tRNA(Asn) <-> L-asparagine zwitterion + ATP + tRNA(Asn)  (intracellular)
   Genes: CWS_01880 or MetaCyc_BU360_MONOMER

6. L-Histidine:tRNA(His) ligase (AMP-forming) (MNXR48609_i), EC 6.1.1.21
   H(+) + diphosphate(3-) + AMP + L-histidyl-tRNA(His) <-> L-histidine zwitterion + ATP + tRNA(His)  (intracellular)
   Genes: CWS_01495 or MetaCyc_BU288_MONOMER

7. L-Phenylalanine:tRNA(Ala) ligase (AMP-forming) (MNXR48614_i), EC 6.1.1.20
   H(+) + diphosphate(3-) + AMP + L-phenylalanyl-tRNA(Phe) <-> ATP + tRNA(Phe) + L-phenylalanine  (intracellular)
   Genes: CWS_00665 or MetaCyc_BU129_MONOMER or MetaCyc_BU130_MONOMER

8. L-Arginine:tRNA(Arg) ligase (AMP-forming) (MNXR48603_i), EC 6.1.1.19
   2 H(+) + diphosphate(3-) + AMP + Arg-tRNA(Arg) <-> ATP + L-argininium(1+) + tRNA(Arg)  (intracellular)
   Genes: CWS_01280 or MetaCyc_BU242_MONOMER

9. L-Glutamine:tRNA(Gln) ligase (AMP-forming) (MNXR35885_i), EC 6.1.1.18
   H(+) + diphosphate(3-) + AMP + Gln-tRNA(Gln) <-> ATP + L-glutamine zwitterion + tRNA(Gln)  (intracellular)
   Genes: CWS_02165 or MetaCyc_BU415_MONOMER

10. L-Cysteine:tRNA(Cys) ligase (AMP-forming) (MNXR55176_i), EC 6.1.1.16
   H(+) + ATP + L-cysteine zwitterion + tRNA(Cys) <-> diphosphate(3-) + AMP + L-cysteinyl-tRNA(Cys)  (intracellular)
   Genes: CWS_02530 or MetaCyc_BU487_MONOMER

11. glycine:tRNA(Gly) ligase (AMP-forming) (MNXR48608_i), EC 6.1.1.14
   H(+) + diphosphate(3-) + AMP + glycyl-tRNA(Gly) <-> glycine + ATP + tRNA(Gly)  (intracellular)
   Genes: CWS_00710 or CWS_00715 or MetaCyc_BU135_MONOMER or MetaCyc_BU136_MONOMER

12. L-Aspartate:tRNA(Asp) ligase (AMP-forming) (MNXR55086_i), EC 6.1.1.12, 6.1.1.23
   ATP + L-aspartate(1-) + tRNA(Asp) <-> diphosphate(3-) + AMP + L-aspartyl-tRNA(Asn)  (intracellular)
   Genes: CWS_01645 or MetaCyc_BU316_MONOMER

13. L-Serine:tRNA(Ser) ligase (AMP-forming) (MNXR48615_i), EC 6.1.1.11
   H(+) + diphosphate(3-) + AMP + L-seryl-tRNA(Ser) <-> ATP + L-serine + tRNA(Ser)  (intracellular)
   Genes: CWS_01630 or MetaCyc_BU313_MONOMER

14. L-serine:tRNASec ligase (AMP-forming) (MNXR60695_i), EC 6.1.1.11
   H(+) + ATP + L-serine + tRNA(Sec) <-> diphosphate(3-) + AMP + L-seryl-tRNA(Sec)  (intracellular)
   Genes: CWS_01630 or MetaCyc_BU313_MONOMER

15. L-Valine:tRNAVal ligase (AMP-forming) (MNXR50045_i), EC 6.1.1.9
   H(+) + diphosphate(3-) + AMP + L-valyl-tRNA(Val) <-> L-valine zwitterion + ATP + tRNA(Val)  (intracellular)
   Genes: CWS_01915 or MetaCyc_BU366_MONOMER

16. L-Alanine:tRNA(Ala) ligase (AMP-forming) (MNXR39686_i), EC 6.1.1.7
   H(+) + diphosphate(3-) + AMP + Ala-tRNA(Ala) <-> ATP + L-alanine zwitterion + tRNA(Ala)  (intracellular)
   Genes: CWS_02125 or MetaCyc_BU403_MONOMER

17. L-Lysine:tRNALys ligase (AMP-forming) (MNXR55679_i), EC 6.1.1.6
   H(+) + ATP + L-lysinium(1+) + MNXM95609 <-> diphosphate(3-) + AMP + L-lysyl-tRNA(Lys)  (intracellular)
   Genes: CWS_02280 or CWS_03000 or MetaCyc_BU437_MONOMER or MetaCyc_BU582_MONOMER

18. L-Leucine:tRNA(Leu) ligase (AMP-forming) (MNXR48611_i), EC 6.1.1.4
   H(+) + diphosphate(3-) + AMP + Leu-tRNA(Leu) <-> L-leucine zwitterion + ATP + tRNA(Leu)  (intracellular)
   Genes: CWS_02320 or MetaCyc_BU444_MONOMER

19. L-Threonine:tRNA(Thr) ligase (AMP-forming) (MNXR48616_i), EC 6.1.1.3
   H(+) + diphosphate(3-) + AMP + L-threonyl-tRNA(Thr) <-> L-threonine zwitterion + ATP + tRNA(Thr)  (intracellular)
   Genes: CWS_00635 or MetaCyc_BU125_MONOMER

20. L-Tryptophan -tRNA(Trp) ligase (AMP-forming) (MNXR48617_i), EC 6.1.1.2
   H(+) + diphosphate(3-) + AMP + L-tryptophyl-tRNA(Trp) <-> ATP + tRNA(Trp) + L-tryptophan zwitterion  (intracellular)
   Genes: CWS_02770 or MetaCyc_BU536_MONOMER

21. L-Tyrosine:tRNA(Tyr) ligase (AMP-forming) (MNXR39679_i), EC 6.1.1.1
   H(+) + diphosphate(3-) + AMP + L-tyrosyl-tRNA(Tyr) <-> ATP + L-tyrosine zwitterion + tRNA(Tyr)  (intracellular)
   Genes: CWS_00615 or MetaCyc_BU121_MONOMER

22. L-proline:tRNA(Pro) ligase (AMP-forming) (MNXR39691_i), EC 6.1.1.15
   H(+) + diphosphate(3-) + AMP + L-prolyl-tRNA(Pro) <-> L-proline + ATP + tRNA(Pro)  (intracellular)
   Genes: CWS_01265 or MetaCyc_BU239_MONOMER

Genes: CWS_02575, CWS_00330, MetaCyc_BU070_MONOMER, CWS_00780, MetaCyc_BU149_MONOMER, CWS_01880, MetaCyc_BU360_MONOMER, CWS_01495, MetaCyc_BU288_MONOMER, CWS_00665, MetaCyc_BU129_MONOMER, MetaCyc_BU130_MONOMER, CWS_01280, MetaCyc_BU242_MONOMER, CWS_02165, MetaCyc_BU415_MONOMER, CWS_02530, MetaCyc_BU487_MONOMER, CWS_00710, CWS_00715, MetaCyc_BU135_MONOMER, MetaCyc_BU136_MONOMER, CWS_01645, MetaCyc_BU316_MONOMER, CWS_01630, MetaCyc_BU313_MONOMER, CWS_00550, MetaCyc_BU109_MONOMER, CWS_01915, MetaCyc_BU366_MONOMER, CWS_02125, MetaCyc_BU403_MONOMER, CWS_02280, CWS_03000, MetaCyc_BU437_MONOMER, MetaCyc_BU582_MONOMER, CWS_02320, MetaCyc_BU444_MONOMER, CWS_00635, MetaCyc_BU125_MONOMER, CWS_02770, MetaCyc_BU536_MONOMER, CWS_00615, MetaCyc_BU121_MONOMER, CWS_01265, MetaCyc_BU239_MONOMER